One subsystem of Lactobacillus sp. HMSC068B07 (Tjmoutinho/Lactobacillus), a genome-scale metabolic model of Lactobacillus sp. HMSC068B07: 5 reactions and 5 genes.
The model file names no subsystems; reactions are grouped by the subsystem or pathway that their identifiers have in BiGG, VMH, KEGG or MetaCyc, so a group may be only a fragment of its pathway.

reaction | equation | compartment | EC | gene rule | PMID
dTDP-4-dehydro-6-deoxy-D-glucose 3,5-epimerase | dTDP-4-oxo-6-deoxy-D-glucose <-> dTDP-4-oxo-L-rhamnose | cytosol | 5.1.3.13 | 1715120_._3_._peg_._1516 | -
1D-myo-Inositol 3-phosphate phosphohydrolase | H2O + Inositol 3-phosphate -> Phosphate + L-Inositol | cytosol | 3.1.3.25 | 1715120_._3_._peg_._1079 | -
myo-Inositol:NAD+ 2-oxidoreductase | NAD + L-Inositol <-> NADH + H+ + 2-Inosose | cytosol | 1.1.1.18 | 1715120_._3_._peg_._2415 | -
ATP:streptomycin 6-phosphotransferase | ATP + Streptomycin <-> ADP + Streptomycin 6-phosphate | cytosol | 2.7.1.72 | 1715120_._3_._peg_._1807 | -
ATP:D-glucose 6-phosphotransferase | ATP + D-Glucose <-> ADP + H+ + D-glucose-6-phosphate | cytosol | 2.7.1.1, 2.7.1.2 | 1715120_._3_._peg_._690 | -

Subsystem: Streptomycin biosynthesis